One subsystem of output (mishakula-group/BioEMMA_article), a genome-scale metabolic model of an organism or community that the file does not name: 6 reactions and 2 genes.

reaction | equation | compartment | EC | gene rule | PMID
GTP 7,8-8,9-dihydrolase | H2O + GTP -> 2 H+ + Formate + 7,8-Dihydroneopterin 3'-triphosphate | cytosol | 3.5.4.16 | BJKHBEAE_02627 | -
formamidopyrimidine nucleoside triphosphate amidohydrolase | H2O + Formamidopyrimidine nucleoside triphosphate <-> H+ + Formate + 2,5-Diaminopyrimidine nucleoside triphosphate | cytosol | 3.5.4.16 | BJKHBEAE_02627 | -
2,5-Diaminopyrimidine nucleoside triphosphate mutase | 2,5-Diaminopyrimidine nucleoside triphosphate <-> 2,5-Diamino-6-(5'-triphosphoryl-3',4'-trihydroxy-2'-oxopentyl)- amino-4-oxopyrimidine | cytosol | 3.5.4.16 | BJKHBEAE_02627 | -
2-Amino-4-hydroxy-6-(erythro-1,2,3-trihydroxypropyl) dihydropteridine triphosphate hydrolase | 2,5-Diamino-6-(5'-triphosphoryl-3',4'-trihydroxy-2'-oxopentyl)- amino-4-oxopyrimidine -> H2O + 7,8-Dihydroneopterin 3'-triphosphate | cytosol | 3.5.4.16 | BJKHBEAE_02627 | -
2-amino-4-hydroxy-6-(erythro-1,2,3-trihydroxypropyl) dihydropteridine triphosphate lyase | 7,8-Dihydroneopterin 3'-triphosphate <-> Triphosphate + 6-Pyruvoyltetrahydropterin | cytosol | 4.2.3.12 | BJKHBEAE_00817 | -
GTP 8,9-hydrolase | H2O + GTP -> H+ + Formamidopyrimidine nucleoside triphosphate | cytosol | 3.5.4.16 | BJKHBEAE_02627 | -

Subsystem: threo-tetrahydrobiopterin biosynthesis